A KEGG organism pathway
Organism: Halobacterium sp. BOL4-2 (Prokaryotes > Archaea > Methanobacteriota > Halobacterium)
The steps and any description are KEGG's general ones. This genome's genes are matched to them by orthology.
Only part of this genome's gene assignments is listed here.

## Reaction sequence 1 (genes listed for only part of it)
1. L-Glutamate => 4-Aminobutanoate. Reaction R00261.
2. 4-Aminobutanoate <=> Succinate semialdehyde. 4-Aminobutanoate + 2-Oxoglutarate <=> Succinate semialdehyde + L-Glutamate (R01648, EC 2.6.1.19). Catalysed by 4-aminobutyrate aminotransferase: JRZ79_05940.
3. Succinate semialdehyde => Succinate. Succinate semialdehyde + NAD+ + H2O <=> Succinate + NADH + H+ (R00713, EC 1.2.1.16). Catalysed by succinate-semialdehyde dehydrogenase / glutarate-semialdehyde dehydrogenase: JRZ79_03095. Alternatively: Succinate semialdehyde + NADP+ + H2O <=> Succinate + NADPH + H+ (R00714, EC 1.2.1.16, 1.2.1.79). Catalysed by succinate-semialdehyde dehydrogenase / glutarate-semialdehyde dehydrogenase: JRZ79_03095.

## Further reactions
* L-Glutamate <=> Ammonia + 2-Oxoglutarate. L-Glutamate + NAD+ + H2O <=> 2-Oxoglutarate + Ammonia + NADH + H+ (R00243, EC 1.4.1.3). Catalysed by glutamate dehydrogenase (NAD(P)+): gdhB (JRZ79_00610), gdhA1 (JRZ79_02410), gdhA2 (JRZ79_04695).
* L-Glutamate <=> Ammonia + 2-Oxoglutarate. L-Glutamate + NADP+ + H2O <=> 2-Oxoglutarate + Ammonia + NADPH + H+ (R00248, EC 1.4.1.3). Catalysed by glutamate dehydrogenase (NAD(P)+): gdhB, gdhA1, gdhA2.
* L-Glutamate => L-Glutamine. ATP + L-Glutamate + Ammonia <=> ADP + Orthophosphate + L-Glutamine (R00253, EC 6.3.1.2). Catalysed by glutamine synthetase: glnA (JRZ79_08135).
* L-Glutamine => Ammonia + L-Glutamate. L-Glutamine + H2O <=> L-Glutamate + Ammonia (R00256, EC 3.5.1.2, 6.3.5.5). Catalysed by carbamoyl-phosphate synthase large subunit: carB (JRZ79_07050); carbamoyl-phosphate synthase small subunit: carA (JRZ79_07055); phosphoribosylformylglycinamidine synthase subunit PurQ / glutaminase: purQ (JRZ79_07575).
* L-Glutamine => Carbamoyl phosphate. 2 ATP + L-Glutamine + HCO3- + H2O <=> 2 ADP + Orthophosphate + L-Glutamate + Carbamoyl phosphate (R00575, EC 6.3.5.5). Catalysed by carbamoyl-phosphate synthase large subunit: carB; carbamoyl-phosphate synthase small subunit: carA.
* L-Glutamine => D-Glucosamine 6-phosphate. L-Glutamine + D-Fructose 6-phosphate <=> L-Glutamate + D-Glucosamine 6-phosphate (R00768, EC 2.6.1.16). Catalysed by glutamine---fructose-6-phosphate transaminase (isomerizing): glmS (JRZ79_00025).
* L-Glutamine => 5-Phosphoribosylamine. 5-Phosphoribosylamine + Diphosphate + L-Glutamate <=> L-Glutamine + 5-Phospho-alpha-D-ribose 1-diphosphate + H2O (R01072, EC 2.4.2.14). Catalysed by amidophosphoribosyltransferase: purF (JRZ79_05830).
* Pyruvate => L-Alanine. L-Alanine + NAD+ + H2O <=> Pyruvate + Ammonia + NADH + H+ (R00396, EC 1.4.1.1). Catalysed by alanine dehydrogenase: JRZ79_08700.
* L-Aspartate <=> Oxaloacetate. L-Aspartate + 2-Oxoglutarate <=> Oxaloacetate + L-Glutamate (R00355, EC 2.6.1.1). Catalysed by aspartate aminotransferase: JRZ79_01880, JRZ79_02415.
* L-Aspartate => Oxaloacetate. L-Aspartate + H2O + Oxygen <=> Oxaloacetate + Ammonia + Hydrogen peroxide (R00357, EC 1.4.3.16). Catalysed by L-aspartate oxidase: JRZ79_07320.
* L-Asparagine => L-Aspartate. L-Asparagine + H2O <=> L-Aspartate + Ammonia (R00485, EC 3.5.1.1). Catalysed by L-asparaginase / beta-aspartyl-peptidase: JRZ79_07280.
* L-Aspartate <=> L-Asparagine. ATP + L-Aspartate + L-Glutamine + H2O <=> AMP + Diphosphate + L-Asparagine + L-Glutamate (R00578, EC 6.3.5.4). Catalysed by asparagine synthase (glutamine-hydrolysing): JRZ79_03320.
* L-Aspartate => N6-(1,2-Dicarboxyethyl)-AMP. GTP + IMP + L-Aspartate <=> GDP + Orthophosphate + N6-(1,2-Dicarboxyethyl)-AMP (R01135, EC 6.3.4.4). Catalysed by adenylosuccinate synthase: JRZ79_04180.
* N6-(1,2-Dicarboxyethyl)-AMP => Fumarate. N6-(1,2-Dicarboxyethyl)-AMP <=> Fumarate + AMP (R01083, EC 4.3.2.2). Catalysed by adenylosuccinate lyase: purB (JRZ79_01530).
* L-Aspartate => N-Carbamoyl-L-aspartate. Carbamoyl phosphate + L-Aspartate <=> Orthophosphate + N-Carbamoyl-L-aspartate (R01397, EC 2.1.3.2). Catalysed by aspartate carbamoyltransferase catalytic subunit: pyrB (JRZ79_12195); aspartate carbamoyltransferase regulatory subunit: pyrI (JRZ79_12200).
* L-Aspartate => N-(L-Arginino)succinate. ATP + L-Citrulline + L-Aspartate <=> AMP + Diphosphate + N-(L-Arginino)succinate (R01954, EC 6.3.4.5). Catalysed by argininosuccinate synthase: JRZ79_09570.
* N-(L-Arginino)succinate => Fumarate. N-(L-Arginino)succinate <=> Fumarate + L-Arginine (R01086, EC 4.3.2.1). Catalysed by argininosuccinate lyase: argH (JRZ79_09565).

Name of this pathway: Alanine, aspartate and glutamate metabolism - Halobacterium sp. BOL4-2
KEGG pathway habo00250
Class: Metabolism > Amino acid metabolism
